One subsystem of SRR9274985.asm1 (Gibbons-Lab/2021_microbiome_course_data), a genome-scale metabolic model of an organism or community that the file does not name: 42 reactions and 28 genes.
The model file names no subsystems; reactions are grouped by the subsystem or pathway that their identifiers have in BiGG, VMH, KEGG or MetaCyc, so a group may be only a fragment of its pathway.

1. L arabinitol transport via passive diffusion
   L Arabinitol [extracellular space] ⇌ L Arabinitol [cytosol]

2. 4 aminobutyrate reversible transport in via proton symport
   4-Aminobutanoate [extracellular space] + H+ [extracellular space] → 4-Aminobutanoate [cytosol] + H+ [cytosol]
   Genes: k141_45_10

3. Acetaldehyde reversible transport
   Acetaldehyde [extracellular space] ⇌ Acetaldehyde [cytosol]
   Genes: none (spontaneous)

4. N-acetyl-D-mannosamine transport via PTS
   N-Acetyl-D-mannosamine [extracellular space] + Phosphoenolpyruvate [cytosol] → N-Acetyl-D-mannosamine 6-phosphate [cytosol] + Pyruvate [cytosol]
   Genes: k141_79_2

5. N-acetylneuraminate proton symport
   N-Acetylneuraminate [extracellular space] + H+ [extracellular space] → N-Acetylneuraminate [cytosol] + H+ [cytosol]
   Genes: k141_58_17

6. 2 oxoglutarate reversible transport via symport
   2-Oxoglutarate [extracellular space] + H+ [extracellular space] → 2-Oxoglutarate [cytosol] + H+ [cytosol]
   Genes: k141_40_7 or k141_72_29

7. L alanine reversible transport via proton symport
   L-Alanine [extracellular space] + H+ [extracellular space] → L-Alanine [cytosol] + H+ [cytosol]
   Genes: k141_58_48

8. Alanine-Sodium symporter
   L-Alanine [extracellular space] + Sodium [extracellular space] → L-Alanine [cytosol] + Sodium [cytosol]
   Genes: k141_16_8 or k141_58_48 or k141_72_45

9. L arganine reversible transport via proton symport
   L-Arginine [extracellular space] + H+ [extracellular space] → L-Arginine [cytosol] + H+ [cytosol]
   Genes: k141_16_8 or k141_45_10

10. ARGtiDF
   L-Arginine [extracellular space] ⇌ L-Arginine [cytosol]
   Genes: k141_16_8 or k141_72_45

11. CAATPS
   ATP [cytosol] + 2 Calcium [cytosol] + H2O [cytosol] → ADP [cytosol] + 2 Calcium [extracellular space] + H+ [extracellular space] + Phosphate [cytosol]
   Genes: k141_77_6

12. CO2 transporter via diffusion
   CO2 [extracellular space] ⇌ CO2 [cytosol]
   Genes: none (spontaneous)

13. Deoxyribose transport via ABC system
   ATP [cytosol] + Deoxyribose [extracellular space] + H2O [cytosol] → ADP [cytosol] + Deoxyribose [cytosol] + H+ [cytosol] + Phosphate [cytosol]
   Genes: k141_41_14 and k141_41_17 and k141_90_47

14. Ethanolamine transport via diffusion  extracellular
   Ethanolamine [extracellular space] ⇌ Ethanolamine [cytosol]

15. Iron  II  transport
   Fe2+ [extracellular space] → Fe2+ [cytosol]
   Genes: k141_83_24

16. Glycoaldehydye reversible transport
   Glycolaldehyde [extracellular space] ⇌ Glycolaldehyde [cytosol]

17. Glyceraldehyde facilitated diffusion
   D-Glyceraldehyde [extracellular space] ⇌ D-Glyceraldehyde [cytosol]
   Genes: k141_79_3

18. Glycolate transport via diffusion
   Glycolate [extracellular space] ⇌ Glycolate [cytosol]

19. Glycerol transport via channel
   Glycerol [cytosol] ⇌ Glycerol [extracellular space]
   Genes: k141_79_3

20. Glycine reversible transport via proton symport
   Glycine [extracellular space] + H+ [extracellular space] → Glycine [cytosol] + H+ [cytosol]
   Genes: k141_58_48 or k141_58_52

21. Guanine reversible transport via proton symport
   Guanine [extracellular space] + H+ [extracellular space] → Guanine [cytosol] + H+ [cytosol]
   Genes: k141_72_61

22. H2O transport via diffusion
   H2O [extracellular space] ⇌ H2O [cytosol]
   Genes: k141_75_2 or k141_79_3 (can also be spontaneous)

23. Hypoxanthine reversible transport via proton symport
   H+ [extracellular space] + Hypoxanthine [extracellular space] → H+ [cytosol] + Hypoxanthine [cytosol]
   Genes: k141_72_61

24. Potassium reversible transport  via proton symport
   H+ [extracellular space] + Potassium [extracellular space] → H+ [cytosol] + Potassium [cytosol]
   Genes: k141_23_43 or k141_23_44 or (k141_23_43 and k141_23_44)

25. L lysine reversible transport via proton symport
   H+ [extracellular space] + L-Lysine [extracellular space] → H+ [cytosol] + L-Lysine [cytosol]
   Genes: k141_45_10

26. LYStiDF
   L-Lysine [extracellular space] ⇌ L-Lysine [cytosol]
   Genes: k141_16_8 or k141_45_10 or k141_45_44 or k141_72_45

27. Maltotetraose transport via ABC system, EC 3.6.3
   ATP [cytosol] + H2O [cytosol] + Maltotetraose [extracellular space] → ADP [cytosol] + H+ [cytosol] + Maltotetraose [cytosol] + Phosphate [cytosol]
   Genes: k141_52_4

28. Maltose transport in via proton symport
   H+ [extracellular space] + Maltose [extracellular space] → H+ [cytosol] + Maltose [cytosol]
   Genes: k141_58_17

29. D mannose transport in via proton symport
   H+ [extracellular space] + D-Mannose [extracellular space] → H+ [cytosol] + D-Mannose [cytosol]
   Genes: k141_18_6 or k141_58_17

30. Sodium proton antiporter  HNA is 11
   H+ [extracellular space] + Sodium [cytosol] → H+ [cytosol] + Sodium [extracellular space]
   Genes: k141_50_15 or k141_77_115

31. Ammonia reversible transport
   Ammonium [extracellular space] ⇌ Ammonium [cytosol]
   Genes: k141_86_9

32. Heme transport
   Protoheme [extracellular space] ⇌ Protoheme [cytosol]

33. Phosphate reversible transport via symport
   H+ [extracellular space] + Phosphate [extracellular space] → H+ [cytosol] + Phosphate [cytosol]
   Genes: k141_59_11

34. L proline reversible transport via proton symport
   H+ [extracellular space] + L-Proline [extracellular space] → H+ [cytosol] + L-Proline [cytosol]
   Genes: k141_21_11 or k141_40_7 or k141_58_52

35. Na+/Proline-L symporter
   Sodium [extracellular space] + L-Proline [extracellular space] → Sodium [cytosol] + L-Proline [cytosol]
   Genes: k141_21_11

36. Spermidine transport in via proton antiport
   H+ [extracellular space] + Spermidine [cytosol] → H+ [cytosol] + Spermidine [extracellular space]

37. Sucrose transport in via proton symport
   H+ [extracellular space] + Sucrose [extracellular space] → H+ [cytosol] + Sucrose [cytosol]
   Genes: k141_58_17

38. Uracil transport via facilated diffusion
   Uracil [extracellular space] ⇌ Uracil [cytosol]
   Genes: k141_59_5

39. Urea transport via facilitate diffusion
   Urea [extracellular space] ⇌ Urea [cytosol]
   Genes: k141_79_3

40. Ornithine transport via diffusion
   Ornithine [extracellular space] ⇌ Ornithine [cytosol]
   Genes: k141_16_8 or k141_72_45

41. Putrescine/ornithine antiporter
   Ornithine [cytosol] + Putrescine [extracellular space] ⇌ Ornithine [extracellular space] + Putrescine [cytosol]
   Genes: k141_72_45

42. Orntithine reversible transport in via proton symport
   H+ [extracellular space] + Ornithine [extracellular space] → H+ [cytosol] + Ornithine [cytosol]
   Genes: k141_45_10

Subsystem: Transport, extracellular